Published model iVM679: Nucleotide Metabolism
Organism: an organism that the file does not name
1 reaction.
The model file names no subsystems; reactions are grouped by the subsystem or pathway that their identifiers have in BiGG, VMH, KEGG or MetaCyc, so a group may be only a fragment of its pathway.

1. CTP synthase (NH3) (CTPS1), EC 6.3.4.2
   atp + nh4 + utp → adp + ctp + 2 h + pi  (cytoplasm)